One subsystem of AGORA 1.03 Gemella morbillorum M424, a genome-scale metabolic model of Gemella morbillorum M424: 52 reactions and 22 genes.

1. R07384
   CMP + 2 H+ + Plasmenylethanolamine <-> 1-Alkenyl-2-acylglycerol + CDP-ethanolamine(1-)  (cytosol)
   Genes: g.2334.peg.1331

2. CDP-glycerol polyglycerophosphate glycerophosphotransferase
   N-Acetyl-beta-D-mannosaminyl-1,4-N-acetyl-D- glucosaminyldiphosphoundecaprenol + 45 CDPglycerol <-> 45 CMP + 45 H+ + Prenol-45n teichoic acid  (cytosol)
   Genes: unknown gene

3. D-alanine-polyphosphoribitol ligase
   45 D-alanine + 45 ATP + Prenol-45n teichoic acid -> 45 AMP + 45 H2O + 45 Diphosphate + Prenol-45n teichoic acid-alanine substituted  (cytosol)
   Genes: g.2334.peg.1522 and g.2334.peg.1061 and (g.2334.peg.1528 or g.2334.peg.1619) and g.2334.peg.1191

4. Teichoic acid D-alanine substituted export
   Peptidoglycan polymer (n-1 subunits) + Prenol-45n teichoic acid-alanine substituted <-> glycerol teichoic acid (n=45), linked, D-ala substituted + Undecaprenyl phosphate  (cytosol)
   Genes: unknown gene

5. UDP-N-acetylglucosamine:undecaprenylphosphate N-acetylglucosamine -1-phosphate transferase
   UDP-N-acetyl-alpha-D-glucosamine(2-) + Undecaprenyl phosphate -> UMP + Undecaprenyl diphospho N-acetyl-glucosamine  (cytosol)
   Genes: unknown gene

6. Minor teichoic acid synthesis (n=30)
   H2O + 30 UDP-N-acetyl-D-galactosamine(2-) + 30 UDPglucose <-> minor teichoic acid (acetylgalactosamine glucose phosphate, n=30) + 30 UDP + 30 UMP  (cytosol)
   Genes: unknown gene

7. phospho-N-acetylmuramoyl-pentapeptide-transferase (gamma-glutamate), EC 2.7.8.13
   UDP-N-acetylmuramoyl-L-alanyl-gamma-D-glutamyl-L-lysyl-D-alanyl-D-alanine + Undecaprenyl phosphate -> Undecaprenyl-diphospho-N-acetylmuramoyl-L-alanyl-gamma-D-glutamyl-L-lysyl-D-alanyl-D-alanine + UMP  (cytosol)
   Genes: g.2334.peg.1331

8. UDP-N-acetylglucosamine-N-acetylmuramyl-(pentapeptide)pyrophosphoryl-undecaprenol N-acetylglucosamine transferase, EC 2.4.1.227
   Undecaprenyl-diphospho-N-acetylmuramoyl-L-alanyl-gamma-D-glutamyl-L-lysyl-D-alanyl-D-alanine + UDP-N-acetyl-alpha-D-glucosamine(2-) -> H+ + Undecaprenyl-diphospho-N-acetylmuramoyl-(N-acetylglucosamine)-L-alanyl-gamma-D-glutamyl-L-lysyl-D-alanyl-D-alanine + UDP  (cytosol)
   Genes: g.2334.peg.1288

9. glutamine synthetase (uaaGgla), EC 6.3.1.2, 6.3.5.-
   ATP + Ammonium + Undecaprenyl-diphospho-N-acetylmuramoyl-(N-acetylglucosamine)-L-alanyl-gamma-D-glutamyl-L-lysyl-D-alanyl-D-alanine -> ADP + H+ + phosphate + Undecaprenyl-diphospho-N-acetylmuramoyl-(N-acetylglucosamine)-L-alanyl-D-isoglutaminyl-L-lysyl-D-alanyl-D-alanine  (cytosol)
   Genes: g.2334.peg.555

10. phospho-N-acetylmuramoyl-pentapeptide-transferase (meso-2,6-diaminopimelate), EC 2.7.8.13
   Undecaprenyl phosphate + UDP-N-acetylmuramoyl-L-alanyl-D-glutamyl-meso-2,6-diaminopimeloyl-D-alanyl-D-alanine -> Undecaprenyl-diphospho-N-acetylmuramoyl-L-alanyl-D-glutamyl-meso-2,6-diaminopimeloyl-D-alanyl-D-alanine + UMP  (cytosol)
   Genes: g.2334.peg.1331

11. UDP-N-acetylglucosamine-N-acetylmuramyl-(pentapeptide)pyrophosphoryl-undecaprenol N-acetylglucosamine transferase, EC 2.4.1.227
   UDP-N-acetyl-alpha-D-glucosamine(2-) + Undecaprenyl-diphospho-N-acetylmuramoyl-L-alanyl-D-glutamyl-meso-2,6-diaminopimeloyl-D-alanyl-D-alanine -> H+ + Undecaprenyl-diphospho-N-acetylmuramoyl-(N-acetylglucosamine)-L-ala-D-glu-meso-2,6-diaminopimeloyl-D-ala-D-ala + UDP  (cytosol)
   Genes: g.2334.peg.1288

12. glutamine synthetase (uaagmda), EC 6.3.1.2
   ATP + Ammonium + Undecaprenyl-diphospho-N-acetylmuramoyl-(N-acetylglucosamine)-L-ala-D-glu-meso-2,6-diaminopimeloyl-D-ala-D-ala -> ADP + H+ + phosphate + Undecaprenyl-diphospho-N-acetylmuramoyl-(N-acetylglucosamine)-L-alanyl-D-glutaminyl-meso-2,6-diaminopimeloyl-D-alanyl-D-alanine  (cytosol)
   Genes: g.2334.peg.555

13. Peptidoglycan subunit synthesis
   Peptidoglycan polymer (n-1 subunits) + H+ + Undecaprenyl-diphospho-N-acetylmuramoyl-(N-acetylglucosamine)-L-ala-D-glu-meso-2,6-diaminopimeloyl-D-ala-D-ala -> Peptidoglycan polymer (n subunits) + CO2 + Undecaprenyl diphosphate  (cytosol)
   Genes: g.2334.peg.359 or g.2334.peg.1579 or g.2334.peg.1300

14. undecaprenyl-diphosphatase
   H2O + Undecaprenyl diphosphate -> H+ + phosphate + Undecaprenyl phosphate  (cytosol)
   Genes: unknown gene

15. Teichoic acid glucose substituted export
   Peptidoglycan polymer (n-1 subunits) + Prenol-45n teichoic acid-glucose substituted <-> glycerol teichoic acid (n=45), linked, glucose substituted + Undecaprenyl phosphate  (cytosol)
   Genes: unknown gene

16. Teichoic acid unsubstituted export
   Peptidoglycan polymer (n-1 subunits) + Prenol-45n teichoic acid <-> glycerol teichoic acid (n=45), linked, unsubstituted + Undecaprenyl phosphate  (cytosol)
   Genes: unknown gene

17. Polyglycerol-phosphate alpha-glucosyltransferase
   Prenol-45n teichoic acid + 45 UDPglucose <-> 45 H+ + Prenol-45n teichoic acid-glucose substituted + 45 UDP  (cytosol)
   Genes: unknown gene

18. Ethanolamine ammonia-lyase, EC 4.3.1.7
   Ethanolamine -> acetaldehyde + Ammonium  (cytosol)
   Genes: g.2334.peg.941

19. glucosamine-1-phosphate N-acetyltransferase, EC 2.3.1.157, 2.3.1.4
   Acetyl-CoA + D-Glucosamine 1-phosphate -> N-Acetyl-D-glucosamine 1-phosphate + CoA + H+  (cytosol)
   Genes: 562982.3.peg.762

20. glutamine synthetase (uaaAgld), EC 6.3.1.2
   ATP + Ammonium + Undecaprenyl-diphospho-N-acetylmuramoyl-(N-acetylglucosamine)-L-alanyl-D-glutamyl-L-lysyl-D-alanyl-D-alanine -> ADP + H+ + phosphate + Undecaprenyl-diphospho-N-acetylmuramoyl-(N-acetylglucosamine)-L-alanyl-D-glutaminyl-L-lysyl-D-alanyl-D-alanine  (cytosol)
   Genes: g.2334.peg.555

21. Hexadecanoyl(palmitoyl)-glycerol-3-phosphate O-acyltransferase
   Glycerol 3-phosphate + fa6coa,Iso-C16:0 CoA Isohexadecanoyl-CoA <-> 1-hexadecanoyl-sn-glycerol 3-phosphate + CoA  (cytosol)
   Genes: g.2334.peg.462 and (g.2334.peg.384 or g.2334.peg.1399)

22. isoheptadecanoyl-UDP-glucosyltransferase (monoglucosyl)
   1,2-Diisoheptadecanoyl-sn-glycerol + UDPglucose <-> H+ + Monoglucosyl-1,2 diisoheptadecanoylglycerol + UDP  (cytosol)
   Genes: unknown gene

23. isoheptadecanoyl-UDP-glucosyltransferase (diglucosyl)
   Monoglucosyl-1,2 diisoheptadecanoylglycerol + UDPglucose <-> Diglucosyl-1,2 diisoheptadecanoylglycerol + H+ + UDP  (cytosol)
   Genes: unknown gene

24. isoheptadecanoyl-lipoteichoic acid synthesis (n=24), linked, unsubstituted
   24 CDPglycerol + Diglucosyl-1,2 diisoheptadecanoylglycerol <-> 24 CMP + 24 H+ + Isoheptadecanoyllipoteichoic acid (n=24), linked, unsubstituted  (cytosol)
   Genes: unknown gene

25. Isoheptadecanoyl-lipoteichoic acid synthesis n=24 linked glucose substituted
   Isoheptadecanoyllipoteichoic acid (n=24), linked, unsubstituted + 24 UDPglucose <-> 24 H+ + Isoheptadecanoyllipoteichoic acid (n=24), linked, glucose substituted + 24 UDP  (cytosol)
   Genes: unknown gene

26. Isoheptadecanoyl-lipoteichoic acid synthesis n=24 unlinked D-alanine substituted
   24 D-alanine + 24 ATP + Isoheptadecanoyllipoteichoic acid (n=24), linked, unsubstituted -> 24 AMP + 24 H2O + Isoheptadecanoyllipoteichoic acid (n=24), linked, D-alanine substituted + 24 Diphosphate  (cytosol)
   Genes: g.2334.peg.1522

27. isoheptadecanoyl-lipoteichoic acid synthesis (n=24), linked, N-acetylglucosamine substituted
   Isoheptadecanoyllipoteichoic acid (n=24), linked, unsubstituted + 24 UDP-N-acetyl-alpha-D-glucosamine(2-) <-> 24 H+ + Isoheptadecanoyllipoteichoic acid (n=24), linked, N-acetyl-D-glucosamine + 24 UDP  (cytosol)
   Genes: unknown gene

28. phosphoglucosamine mutase, EC 5.4.2.10
   D-Glucosamine 1-phosphate <-> D-Glucosamine 6-phosphate  (cytosol)
   Genes: 562982.3.peg.765

29. Stearoyl-glycerol-3-phosphate O-acyltransferase
   Glycerol 3-phosphate + Stearoyl-CoA (n-C18:0CoA) -> 1-octadecanoyl-sn-glycerol 3-phosphate + CoA  (cytosol)
   Genes: g.2334.peg.462 and (g.2334.peg.384 or g.2334.peg.1399)

30. Stearoyl-UDP-glucosyltransferase monoglucosyl
   1,2-Diacyl-sn-glycerol (dioctadecanoyl, n-C18:0) + UDPglucose -> H+ + Monoglucosyl-1,2 distearoylglycerol + UDP  (cytosol)
   Genes: unknown gene

31. Stearoyl-UDP-glucosyltransferase diglucosyl
   Monoglucosyl-1,2 distearoylglycerol + UDPglucose -> Diglucosyl-1,2 distearoylglycerol + H+ + UDP  (cytosol)
   Genes: unknown gene

32. stearoyl-lipoteichoic acid synthesis (n=24), linked, unsubstituted
   24 CDPglycerol + Diglucosyl-1,2 distearoylglycerol <-> 24 CMP + 24 H+ + Stearoyllipoteichoic acid (n=24), linked, unsubstituted  (cytosol)
   Genes: unknown gene

33. Stearoyl-lipoteichoic acsd synthesis n=24 linked glucose substituted
   Stearoyllipoteichoic acid (n=24), linked, unsubstituted + 24 UDPglucose <-> 24 H+ + Stearoyllipoteichoic acid (n=24), linked, glucose substituted + 24 UDP  (cytosol)
   Genes: unknown gene

34. Stearoyl-lipoteichoic acid synthesis n=24 unlinked D-alanine substituted
   24 D-alanine + 24 ATP + Stearoyllipoteichoic acid (n=24), linked, unsubstituted -> 24 AMP + 24 H2O + 24 Diphosphate + Stearoyllipoteichoic acid (n=24), linked, D-alanine substituted  (cytosol)
   Genes: g.2334.peg.1522

35. stearoyl-lipoteichoic acid synthesis (n=24), linked, N-acetylglucosamine substituted
   Stearoyllipoteichoic acid (n=24), linked, unsubstituted + 24 UDP-N-acetyl-alpha-D-glucosamine(2-) <-> 24 H+ + Stearoyllipoteichoic acid (n=24), linked, N-acetyl-D-glucosamine + 24 UDP  (cytosol)
   Genes: unknown gene

36. Tetradecanoyl-CoA(myristoyl)-glycerol-3-phosphate O-acyltransferase
   Glycerol 3-phosphate + Tetradecanoyl-CoA (n-C14:0CoA) <-> 1-tetradecanoyl-sn-glycerol 3-phosphate + CoA  (cytosol)
   Genes: g.2334.peg.462 and (g.2334.peg.1399 or g.2334.peg.384)

37. anteisoheptadecanoyl-lipoteichoic acid synthesis (n=24), linked, unsubstituted
   24 CDPglycerol + Diglucosyl-1,2 dianteisoheptadecanoylglycerol <-> Anteisoheptadecanoyllipoteichoic acid (n=24), linked, unsubstituted + 24 CMP + 24 H+  (cytosol)
   Genes: unknown gene

38. Anteisoheptadecanoyl-lipoteichoic acid synthesis n=24 linked glucose substituted
   Anteisoheptadecanoyllipoteichoic acid (n=24), linked, unsubstituted + 24 UDPglucose <-> Anteisoheptadecanoyllipoteichoic acid (n=24), linked, glucose substituted + 24 H+ + 24 UDP  (cytosol)
   Genes: unknown gene

39. Anteisoheptadecanoyl-lipoteichoic acid synthesis n=24 unlinked D-alanine substituted
   Anteisoheptadecanoyllipoteichoic acid (n=24), linked, unsubstituted + 24 D-alanine + 24 ATP -> Anteisoheptadecanoyllipoteichoic acid (n=24), linked, D-alanine substituted + 24 AMP + 24 H2O + 24 Diphosphate  (cytosol)
   Genes: g.2334.peg.1522

40. anteisoheptadecanoyl-lipoteichoic acid synthesis (n=24), linked, N-acetylglucosamine substituted
   Anteisoheptadecanoyllipoteichoic acid (n=24), linked, unsubstituted + 24 UDP-N-acetyl-alpha-D-glucosamine(2-) <-> Anteisoheptadecanoyllipoteichoic acid (n=24), linked, N-acetyl-D-glucosamine + 24 H+ + 24 UDP  (cytosol)
   Genes: unknown gene

41. Myristoyl-lipoteichoic acid synthesis n=24 unlinked D-alanine substituted
   24 D-alanine + 24 ATP + Myristoyllipoteichoic acid (n=24), linked, unsubstituted -> 24 AMP + 24 H2O + Myristoyllipoteichoic acid (n=24), linked, D-alanine substituted + 24 Diphosphate  (cytosol)
   Genes: g.2334.peg.1522

42. Palmitoyl-lipoteichoic acid synthesis n=24 unlinked D-alanine substituted
   24 D-alanine + 24 ATP + Palmitoyllipoteichoic acid (n=24), linked, unsubstituted -> 24 AMP + 24 H2O + Palmitoyllipoteichoic acid (n=24), linked, D-alanine substituted + 24 Diphosphate  (cytosol)
   Genes: g.2334.peg.1522

43. Anteisopentadecanoyl-lipoteichoic acid synthesis n=24 unlinked D-alanine substituted
   Anteisopentadecanoyllipoteichoic acid (n=24), linked, unsubstituted + 24 D-alanine + 24 ATP -> Anteisopentadecanoyllipoteichoic acid (n=24), linked, D-alanine substituted + 24 AMP + 24 H2O + 24 Diphosphate  (cytosol)
   Genes: g.2334.peg.1522

44. Isotetradecanoyl-lipoteichoic acid synthesis n=24 unlinked D-alanine substituted
   24 D-alanine + 24 ATP + Isotetradecanoyllipoteichoic acid (n=24), linked, unsubstituted -> 24 AMP + 24 H2O + Isotetradecanoyllipoteichoic acid (n=24), linked, D-alanine substituted + 24 Diphosphate  (cytosol)
   Genes: g.2334.peg.1522

45. Isopentadecanoyl-lipoteichoic acid synthesis n=24 unlinked D-alanine substituted
   24 D-alanine + 24 ATP + Isopentadecanoyllipoteichoic acid (n=24), linked, unsubstituted -> 24 AMP + 24 H2O + Isopentadecanoyllipoteichoic acid (n=24), linked, D-alanine substituted + 24 Diphosphate  (cytosol)
   Genes: g.2334.peg.1522

46. Isohexadecanoyl-lipoteichoic acid synthesis n=24 unlinked D-alanine substituted
   24 D-alanine + 24 ATP + Isohexadecanoyllipoteichoic acid (n=24), linked, unsubstituted -> 24 AMP + 24 H2O + Isohexadecanoyllipoteichoic acid (n=24), linked, D-alanine substituted + 24 Diphosphate  (cytosol)
   Genes: g.2334.peg.1522

47. UDP-N-acetylenolpyruvoylglucosamine reductase, EC 1.3.1.98
   H+ + NADPH + UDP-N-acetyl-3-O-(1-carboxyvinyl)-D-glucosamine -> NADP+ + UDP-N-acetylmuramate  (cytosol)
   Genes: g.2334.peg.835

48. UDP-N-acetylmuramoyl-L-alanine synthetase, EC 6.3.2.8
   L-alanine + ATP + UDP-N-acetylmuramate -> ADP + H+ + phosphate + UDP-N-acetylmuramoyl-L-alanine  (cytosol)
   Genes: g.2334.peg.600

49. UDP-N-acetylmuramoyl-L-alanyl-D-glutamate synthetase, EC 6.3.2.9
   ATP + D-Glutamate + UDP-N-acetylmuramoyl-L-alanine -> ADP + H+ + phosphate + UDP-N-acetylmuramoyl-L-alanyl-D-glutamate  (cytosol)
   Genes: g.2334.peg.1442

50. UDP-N-acetylmuramoyl-L-alanyl-D-glutamyl-meso-2,6-diaminopimelate synthetase, EC 6.3.2.13
   meso-2,6-Diaminoheptanedioate + ATP + UDP-N-acetylmuramoyl-L-alanyl-D-glutamate -> ADP + H+ + phosphate + UDP-N-acetylmuramoyl-L-alanyl-D-gamma-glutamyl-meso-2,6-diaminopimelate  (cytosol)
   Genes: g.2334.peg.86

51. UDP-N-acetylmuramoyl-L-alanyl-D-glutamyl-meso-2,6-diaminopimeloyl-D-alanyl-D-alanine synthetase, EC 6.3.2.10
   D-Alanyl-D-alanine + ATP + UDP-N-acetylmuramoyl-L-alanyl-D-gamma-glutamyl-meso-2,6-diaminopimelate -> ADP + H+ + phosphate + UDP-N-acetylmuramoyl-L-alanyl-D-glutamyl-meso-2,6-diaminopimeloyl-D-alanyl-D-alanine  (cytosol)
   Genes: unknown gene

52. Undecaprenyl diphosphate synthase, EC 2.5.1, 2.5.1.31, 2.5.1.
   Farnesyl diphosphate + 8 Isopentenyl diphosphate -> 8 Diphosphate + Undecaprenyl diphosphate  (cytosol)
   Genes: g.2334.peg.1255

Subsystem: Cell wall biosynthesis